# Metabolic pathways - Halomonas sp. KO116 (part 7 of 9)
KEGG pathway hak01100
Organism: Halomonas sp. KO116 (Prokaryotes > Bacteria > other Gammaproteobacteria > Halomonas)
Genes are placed on KEGG's reference pathway by orthology. The organism may not use every step.

## Further reactions
* Mercaptopyruvate <=> L-Cysteine. L-Cysteine + 2-Oxoglutarate <=> Mercaptopyruvate + Glutamate (R00896, EC 2.6.1.1). Catalysed by aspartate aminotransferase: KO116_01997.
* Phosphoenolpyruvate <=> Pyruvate. Nucleoside triphosphate + Pyruvate <=> NDP + Phosphoenolpyruvate (R02320, EC 2.7.1.40). Catalysed by pyruvate kinase: KO116_01153.
* Oxaloacetate <=> L-Aspartate. L-Aspartate + H2O + Oxygen <=> Oxaloacetate + Ammonia + Hydrogen peroxide (R00357, EC 1.4.3.16). Catalysed by L-aspartate oxidase: KO116_02837.
* Oxaloacetate <=> Pyruvate. Oxaloacetate + 2 Sodium cation <=> Pyruvate + CO2 + 2 Sodium cation (R12212, EC 7.2.4.2). Catalysed by oxaloacetate decarboxylase (Na+ extruding) subunit alpha: KO116_03572; oxaloacetate decarboxylase (Na+ extruding) subunit gamma: KO116_03573; carboxybiotin decarboxylase: KO116_03571.
* L-Threonine O-3-phosphate <=> D-1-Aminopropan-2-ol O-phosphate. L-Threonine O-3-phosphate <=> D-1-Aminopropan-2-ol O-phosphate + CO2 (R06530, EC 4.1.1.81). Catalysed by threonine-phosphate decarboxylase: KO116_01847.
* Glyoxylate <=> Glycolate. Glycolate + NAD+ <=> Glyoxylate + NADH + H+ (R00717, EC 1.1.1.29). Catalysed by glycerate dehydrogenase: KO116_02268.
* 2-Oxoglutarate <=> Succinyl-CoA. 2-Oxoglutarate + CoA + NAD+ <=> Succinyl-CoA + CO2 + NADH + H+ (R08549, EC 1.2.1.105). Catalysed by 2-oxoglutarate dehydrogenase E1 component: KO116_03166; dihydrolipoyl dehydrogenase: KO116_02189, KO116_03164; 2-oxoglutarate dehydrogenase E2 component (dihydrolipoamide succinyltransferase): KO116_03165.
* D-Glutamate <=> D-Glutamine. D-Glutamine + H2O <=> D-Glutamate + Ammonia (R01579, EC 3.5.1.2). Catalysed by glutaminase: KO116_01879.
* L-Glutamine <=> D-Glutamine (R00579, EC 5.1.1.10). Catalysed by amino-acid racemase: KO116_03222.
* Long-chain acyl-[acyl-carrier protein] <=> 5'-Methylthioadenosine. Acyl-[acyl-carrier protein] + S-Adenosyl-L-methionine <=> Acyl-carrier protein + 5'-Methylthioadenosine + N-Acyl-L-homoserine lactone (R08940, EC 2.3.1.184). Catalysed by acyl homoserine lactone synthase: KO116_01590.
* Succinate semialdehyde <=> 2,4-Dihydroxyhept-2-enedioate. Succinate semialdehyde + Pyruvate <=> 2,4-Dihydroxyhept-2-enedioate (R01647, EC 4.1.2.52). Catalysed by 4-hydroxy-2-oxoheptanedioate aldolase: KO116_00819.
* 4-Hydroxybutanoic acid <=> Succinate semialdehyde. 4-Hydroxybutanoic acid + NAD+ <=> Succinate semialdehyde + NADH + H+ (R01644, EC 1.1.1.61). Catalysed by 4-hydroxybutyrate dehydrogenase: KO116_02309.
* 2-Methylpropanoyl-CoA <=> 2-Methylprop-2-enoyl-CoA. 2-Methylpropanoyl-CoA + Acceptor <=> 2-Methylprop-2-enoyl-CoA + Reduced acceptor (R02661, EC 1.3.8.7). Catalysed by acyl-CoA dehydrogenase: KO116_00943.
* 2-Methylprop-2-enoyl-CoA <=> (S)-3-Hydroxyisobutyryl-CoA. 2-Methylprop-2-enoyl-CoA + H2O <=> (S)-3-Hydroxyisobutyryl-CoA (R04224, EC 4.2.1.17). Catalysed by 3-hydroxyacyl-CoA dehydrogenase / enoyl-CoA hydratase / 3-hydroxybutyryl-CoA epimerase / enoyl-CoA isomerase: KO116_01769.
* (S)-3-Hydroxyisobutyrate <=> (S)-Methylmalonate semialdehyde. (S)-3-Hydroxyisobutyrate + NAD+ <=> (S)-Methylmalonate semialdehyde + NADH + H+ (R05066, EC 1.1.1.31). Catalysed by 3-hydroxyisobutyrate dehydrogenase: KO116_00110, KO116_02552.
* (S)-Methylmalonate semialdehyde <=> Propanoyl-CoA. (S)-Methylmalonate semialdehyde + CoA + NAD+ <=> Propanoyl-CoA + CO2 + NADH + H+ (R00935, EC 1.2.1.27). Catalysed by malonate-semialdehyde dehydrogenase (acetylating) / methylmalonate-semialdehyde dehydrogenase: KO116_00596, KO116_00687, KO116_01350, KO116_01414, KO116_02347.
* (S)-Methylmalonate semialdehyde <=> Methylmalonate. (S)-Methylmalonate semialdehyde + NAD+ + H2O <=> Methylmalonate + NADH + H+ (R03869, EC 1.2.1.3). Catalysed by aldehyde dehydrogenase (NAD+): KO116_00405, KO116_00628, KO116_01493, KO116_01525.
* (S)-Methylmalonate semialdehyde <=> L-3-Aminoisobutanoate. L-Alanine + (S)-Methylmalonate semialdehyde <=> Pyruvate + L-3-Aminoisobutanoate (R04187, EC 2.6.1.18). Catalysed by beta-alanine--pyruvate transaminase: KO116_00685.
* (S)-Methylmalonate semialdehyde <=> L-3-Aminoisobutanoate. L-3-Aminoisobutanoate + 2-Oxoglutarate <=> (S)-Methylmalonate semialdehyde + L-Glutamate (R04188, EC 2.6.1.22). Catalysed by 4-aminobutyrate aminotransferase / (S)-3-amino-2-methylpropionate transaminase / 5-aminovalerate transaminase: KO116_00657, KO116_03605.
* 2-Methylpropanoyl-CoA <=> [Dihydrolipoyllysine-residue (2-methylpropanoyl)transferase] S-(2-methylpropanoyl)dihydrolipoyllysine. 2-Methylpropanoyl-CoA + Enzyme N6-(dihydrolipoyl)lysine <=> CoA + [Dihydrolipoyllysine-residue (2-methylpropanoyl)transferase] S-(2-methylpropanoyl)dihydrolipoyllysine (R02662, EC 2.3.1.168). Catalysed by 2-oxoisovalerate dehydrogenase E2 component (dihydrolipoyl transacylase): KO116_02108.
* (9Z,12Z,15Z)-Octadecatrienoic acid <=> Phosphatidylcholine. Phosphatidylcholine + H2O <=> 1-Acyl-sn-glycero-3-phosphocholine + (9Z,12Z,15Z)-Octadecatrienoic acid (R07859, EC 3.1.1.4). Catalysed by phospholipase A1/A2: KO116_01707.
* (9Z,12Z,15Z)-Octadecatrienoic acid <=> Phosphatidylcholine. Phosphatidylcholine + H2O <=> 2-Acyl-sn-glycero-3-phosphocholine + (9Z,12Z,15Z)-Octadecatrienoic acid (R07860, EC 3.1.1.32). Catalysed by phospholipase A1/A2: KO116_01707.
* D-Phenylalanine <=> Phenylpyruvate. D-Phenylalanine + H2O + Quinone <=> Phenylpyruvate + Ammonia + Hydroquinone (R01374, EC 1.4.5.1). Catalysed by D-amino-acid dehydrogenase: KO116_00637.
* 2-Phenylacetamide <=> Phenylacetic acid. 2-Phenylacetamide + H2O <=> Phenylacetic acid + Ammonia (R02540, EC 3.5.1.4). Catalysed by amidase: KO116_00200.
* Benzene-1,2,4-triol <=> 2-Maleylacetate. Benzene-1,2,4-triol + Oxygen <=> 2-Maleylacetate (R03891, EC 1.13.11.37). Catalysed by hydroxyquinol 1,2-dioxygenase: KO116_02895.
* Benzene-1,2,4-triol <=> 3-Hydroxy-cis,cis-muconate. Benzene-1,2,4-triol + Oxygen <=> 3-Hydroxy-cis,cis-muconate (R04061, EC 1.13.11.37). Catalysed by hydroxyquinol 1,2-dioxygenase: KO116_02895.
* 2,5-Dihydroxybenzoate <=> Maleylpyruvate. 2,5-Dihydroxybenzoate + Oxygen <=> Maleylpyruvate (R02656, EC 1.13.11.4). Catalysed by gentisate 1,2-dioxygenase: KO116_03923.
* L-Phenylalanine <=> 2-Phenylacetamide. L-Phenylalanine + Oxygen <=> 2-Phenylacetamide + CO2 (R00698, EC 1.11.1.21). Catalysed by catalase-peroxidase: KO116_00565.
* 4-Hydroxyphenylacetate <=> 3,4-Dihydroxyphenylacetate. 4-Hydroxyphenylacetate + Oxygen + NADH + H+ <=> 3,4-Dihydroxyphenylacetate + NAD+ + H2O (R02698, EC 1.14.14.9). Catalysed by 4-hydroxyphenylacetate 3-hydroxylase, reductase component: KO116_00211.
* 4-Hydroxy-3-methoxy-benzaldehyde <=> Vanillate. 4-Hydroxy-3-methoxy-benzaldehyde + NAD+ + H2O <=> Vanillate + NADH + H+ (R05699, EC 1.2.1.67). Catalysed by vanillin dehydrogenase: KO116_00171.
* Ferulate <=> Feruloyl-CoA. Ferulate + CoA + ATP <=> Feruloyl-CoA + Products of ATP breakdown (R05744, EC 6.2.1.34). Catalysed by trans-feruloyl-CoA synthase: KO116_00193.
* 4-Coumaryl alcohol <=> p-Hydroxyphenyl lignin (R04007, EC 1.11.1.21). Catalysed by catalase-peroxidase: KO116_00565.
* Coniferyl alcohol <=> Guaiacyl lignin (R02596, EC 1.11.1.21). Catalysed by catalase-peroxidase: KO116_00565.
* Sinapyl alcohol <=> Syringyl lignin (R03919, EC 1.11.1.21). Catalysed by catalase-peroxidase: KO116_00565.
* Itaconate <=> Itaconyl-CoA. ATP + Itaconate + CoA <=> ADP + Orthophosphate + Itaconyl-CoA (R02404, EC 6.2.1.5). Catalysed by succinyl-CoA synthetase alpha subunit: KO116_03162; succinyl-CoA synthetase beta subunit: KO116_03163.
* Glycerone phosphate <=> Methylglyoxal. Glycerone phosphate <=> Methylglyoxal + Orthophosphate (R01016, EC 4.2.3.3). Catalysed by methylglyoxal synthase: KO116_01818.
* 2-Deoxy-5-keto-D-gluconic acid 6-phosphate <=> 2-Deoxy-5-keto-D-gluconic acid. 2-Deoxy-5-keto-D-gluconic acid + ATP <=> 2-Deoxy-5-keto-D-gluconic acid 6-phosphate + ADP (R05661, EC 2.7.1.92). Catalysed by 5-dehydro-2-deoxygluconokinase: KO116_00593.
* D-Fructose 6-phosphate <=> D-Fructose 1,6-bisphosphate. Diphosphate + D-Fructose 6-phosphate <=> Orthophosphate + D-Fructose 1,6-bisphosphate (R00764, EC 2.7.1.90). Catalysed by ATP-dependent phosphofructokinase / diphosphate-dependent phosphofructokinase: KO116_02409.
* GTP <=> GMP. GTP + H2O <=> GMP + Diphosphate (R00426, EC 3.6.1.9). Catalysed by nucleoside triphosphate diphosphatase: KO116_02578.
* GTP <=> Guanosine 3'-diphosphate 5'-triphosphate. ATP + GTP <=> AMP + Guanosine 3'-diphosphate 5'-triphosphate (R00429, EC 2.7.6.5). Catalysed by GTP pyrophosphokinase: KO116_02579; GTP diphosphokinase / guanosine-3',5'-bis(diphosphate) 3'-diphosphatase: KO116_00101.
* Guanosine 3'-diphosphate 5'-triphosphate <=> Guanosine 3',5'-bis(diphosphate). Guanosine 3'-diphosphate 5'-triphosphate + H2O <=> Guanosine 3',5'-bis(diphosphate) + Orthophosphate (R03409, EC 3.6.1.11, 3.6.1.40). Catalysed by exopolyphosphatase / guanosine-5'-triphosphate,3'-diphosphate pyrophosphatase: KO116_03774.
* Guanosine 3',5'-bis(diphosphate) <=> GDP. Guanosine 3',5'-bis(diphosphate) + H2O <=> GDP + Diphosphate (R00336, EC 3.1.7.2). Catalysed by GTP diphosphokinase / guanosine-3',5'-bis(diphosphate) 3'-diphosphatase: KO116_00101.
* GDP <=> GTP. GTP + Pyruvate <=> GDP + Phosphoenolpyruvate (R00430, EC 2.7.1.40). Catalysed by pyruvate kinase: KO116_01153.
* Guanine <=> GMP. GMP + Diphosphate <=> Guanine + 5-Phospho-alpha-D-ribose 1-diphosphate (R01229, EC 2.4.2.22, 2.4.2.8). Catalysed by hypoxanthine phosphoribosyltransferase: KO116_02032; xanthine phosphoribosyltransferase: KO116_02018.
* Xanthine <=> Xanthosine 5'-phosphate. Xanthosine 5'-phosphate + Diphosphate <=> Xanthine + 5-Phospho-alpha-D-ribose 1-diphosphate (R02142, EC 2.4.2.22, 2.4.2.8). Catalysed by hypoxanthine phosphoribosyltransferase: KO116_02032; xanthine phosphoribosyltransferase: KO116_02018.
* Xanthosine 5'-phosphate <=> Xanthosine. Xanthosine 5'-phosphate + H2O <=> Xanthosine + Orthophosphate (R02719, EC 3.1.3.5). Catalysed by 5'/3'-nucleotidase: KO116_01247.
* Xanthosine <=> Xanthine. Xanthosine + Orthophosphate <=> Xanthine + alpha-D-Ribose 1-phosphate (R02297, EC 2.4.2.1). Catalysed by purine-nucleoside phosphorylase: KO116_03310.
* dGTP <=> dGMP. dGTP + H2O <=> dGMP + Diphosphate (R01855, EC 3.6.1.-). Catalysed by XTP/dITP diphosphohydrolase: KO116_00009.
* dGTP <=> Deoxyguanosine. dGTP + H2O <=> Deoxyguanosine + Triphosphate (R01856, EC 3.1.5.1). Catalysed by dGTPase: KO116_04256.
* Deoxyguanosine <=> dGMP. dGMP + H2O <=> Deoxyguanosine + Orthophosphate (R01968, EC 3.1.3.5). Catalysed by 5'/3'-nucleotidase: KO116_01247.
* Deoxyguanosine <=> Guanine. Deoxyguanosine + Orthophosphate <=> Guanine + 2-Deoxy-D-ribose 1-phosphate (R01969, EC 2.4.2.1). Catalysed by purine-nucleoside phosphorylase: KO116_03310.
* Dihydrofolate <=> Folate. Dihydrofolate + NAD+ <=> Folate + NADH + H+ (R02235, EC 1.5.1.3). Catalysed by dihydrofolate reductase: KO116_02966.
* Folate <=> Tetrahydrofolate. Tetrahydrofolate + 2 NAD+ <=> Folate + 2 NADH + 2 H+ (R00937, EC 1.5.1.3). Catalysed by dihydrofolate reductase: KO116_02966.
* Tetrahydrofolate <=> 10-Formyltetrahydrofolate. 10-Formyltetrahydrofolate + H2O <=> Formate + Tetrahydrofolate (R00944, EC 3.5.1.10). Catalysed by formyltetrahydrofolate deformylase: KO116_00423, KO116_00443, KO116_00542, KO116_02026.
* Folinic acid <=> 5,10-Methenyltetrahydrofolate. ATP + Folinic acid + H+ <=> ADP + Orthophosphate + 5,10-Methenyltetrahydrofolate (R02301, EC 6.3.3.2). Catalysed by 5-formyltetrahydrofolate cyclo-ligase: KO116_04275.
* Tetrahydrofolate <=> 10-Formyltetrahydrofolate. L-Methionyl-tRNA + 10-Formyltetrahydrofolate <=> Tetrahydrofolate + N-Formylmethionyl-tRNA (R03940, EC 2.1.2.9). Catalysed by methionyl-tRNA formyltransferase: KO116_03702.
* Tetrahydrofolate <=> 5,10-Methenyltetrahydrofolate. 5'-Phosphoribosylglycinamide + 5,10-Methenyltetrahydrofolate + H2O <=> 5'-Phosphoribosyl-N-formylglycinamide + Tetrahydrofolate (R04326, EC 2.1.2.2). Catalysed by phosphoribosylglycinamide formyltransferase 1: KO116_02004.
* Folate <=> Tetrahydrofolate. Tetrahydrofolate + 2 NADP+ <=> Folate + 2 NADPH + 2 H+ (R00940, EC 1.5.1.3). Catalysed by dihydrofolate reductase: KO116_02966.
* Dihydrofolate <=> Folate. Dihydrofolate + NADP+ <=> Folate + NADPH + H+ (R02236, EC 1.5.1.3). Catalysed by dihydrofolate reductase: KO116_02966.
* Thiosulfate <=> Sulfite. Thiosulfate + Cyanide ion <=> Sulfite + Thiocyanate (R01931, EC 2.8.1.1). Catalysed by thiosulfate/3-mercaptopyruvate sulfurtransferase: KO116_01222, KO116_02742.
* P1,P4-Bis(5'-adenosyl)tetraphosphate <=> ADP. P1,P4-Bis(5'-adenosyl)tetraphosphate + H2O <=> 2 ADP (R00125, EC 3.6.1.41). Catalysed by bis(5'-nucleosyl)-tetraphosphatase (symmetrical): KO116_01265.
* AMP <=> Adenine. AMP + H2O <=> Adenine + D-Ribose 5-phosphate (R00182, EC 3.2.2.4). Catalysed by pyrimidine/purine-5'-nucleotide nucleosidase: KO116_02304.
* Adenosine <=> Adenine. Adenosine + Orthophosphate <=> Adenine + alpha-D-Ribose 1-phosphate (R01561, EC 2.4.2.1). Catalysed by purine-nucleoside phosphorylase: KO116_03310; purine-nucleoside/S-methyl-5'-thioadenosine phosphorylase / adenosine deaminase: KO116_00924.
* AMP <=> Adenine. AMP + Diphosphate <=> Adenine + 5-Phospho-alpha-D-ribose 1-diphosphate (R00190, EC 2.4.2.7). Catalysed by adenine phosphoribosyltransferase: KO116_02017.
* ATP <=> AMP. ATP + H2O <=> AMP + Diphosphate (R00087, EC 3.6.1.9). Catalysed by nucleoside triphosphate diphosphatase: KO116_02578.
* 3',5'-Cyclic AMP <=> AMP. 3',5'-Cyclic AMP + H2O <=> AMP (R00191, EC 3.1.4.53). Catalysed by 3',5'-cyclic-AMP phosphodiesterase: KO116_02793.
* dATP <=> dADP. dATP + Pyruvate <=> dADP + Phosphoenolpyruvate (R01138, EC 2.7.1.40). Catalysed by pyruvate kinase: KO116_01153.
* dADP <=> dAMP. ATP + dAMP <=> ADP + dADP (R01547, EC 2.7.4.3). Catalysed by adenylate kinase: KO116_01083, KO116_03523.
* dAMP <=> Deoxyadenosine. dAMP + H2O <=> Deoxyadenosine + Orthophosphate (R02088, EC 3.1.3.5). Catalysed by 5'/3'-nucleotidase: KO116_01247.
* Deoxyadenosine <=> Adenine. Deoxyadenosine + Orthophosphate <=> Adenine + 2-Deoxy-D-ribose 1-phosphate (R02557, EC 2.4.2.1). Catalysed by purine-nucleoside phosphorylase: KO116_03310.
* Methanethiol <=> Dimethyl sulfide. S-Adenosyl-L-methionine + Methanethiol <=> S-Adenosyl-L-homocysteine + Dimethyl sulfide (R11546, EC 2.1.1.334). Catalysed by methanethiol S-methyltransferase: KO116_P100020.
* L-Methionine <=> L-Methionine S-oxide. L-Methionine + Thioredoxin disulfide + H2O <=> L-Methionine S-oxide + Thioredoxin (R02025, EC 1.8.4.14). Catalysed by L-methionine (R)-S-oxide reductase: KO116_02011.
* Cob(I)yrinate a,c diamide <=> Adenosyl cobyrinate a,c diamide. Cob(I)yrinate a,c diamide + ATP <=> Adenosyl cobyrinate a,c diamide + Triphosphate (R05220, EC 2.5.1.17). Catalysed by cob(I)alamin adenosyltransferase: KO116_01859, KO116_02726.
* 1-(5'-Phosphoribosyl)-5-amino-4-imidazolecarboxamide <=> 5-Amino-4-imidazolecarboxyamide. 1-(5'-Phosphoribosyl)-5-amino-4-imidazolecarboxamide + Diphosphate <=> 5-Amino-4-imidazolecarboxyamide + 5-Phospho-alpha-D-ribose 1-diphosphate (R04378, EC 2.4.2.7). Catalysed by adenine phosphoribosyltransferase: KO116_02017.
* Hypoxanthine <=> Adenine. Adenine + H2O <=> Hypoxanthine + Ammonia (R01244, EC 3.5.4.2). Catalysed by adenine deaminase: KO116_02060.
* Hypoxanthine <=> Deoxyinosine. Deoxyinosine + Orthophosphate <=> Hypoxanthine + 2-Deoxy-D-ribose 1-phosphate (R02748, EC 2.4.2.1). Catalysed by purine-nucleoside phosphorylase: KO116_03310.
* IMP <=> Hypoxanthine. IMP + Diphosphate <=> Hypoxanthine + 5-Phospho-alpha-D-ribose 1-diphosphate (R01132, EC 2.4.2.8). Catalysed by hypoxanthine phosphoribosyltransferase: KO116_02032.
* Dimethylallyl diphosphate <=> tRNA containing 6-isopentenyladenosine. Dimethylallyl diphosphate + tRNA adenine <=> Diphosphate + tRNA containing 6-isopentenyladenosine (R01122, EC 2.5.1.75). Catalysed by tRNA dimethylallyltransferase: KO116_02733.
* 3-Methyl-2-oxobutanoic acid <=> L-Valine. L-Valine + Pyruvate <=> 3-Methyl-2-oxobutanoic acid + L-Alanine (R01215, EC 2.6.1.66). Catalysed by alanine-synthesizing transaminase: KO116_03085.
* 3-Methyl-2-oxobutanoic acid <=> [Dihydrolipoyllysine-residue (2-methylpropanoyl)transferase] S-(2-methylpropanoyl)dihydrolipoyllysine. 3-Methyl-2-oxobutanoic acid + Enzyme N6-(lipoyl)lysine <=> [Dihydrolipoyllysine-residue (2-methylpropanoyl)transferase] S-(2-methylpropanoyl)dihydrolipoyllysine + CO2 (R01701, EC 1.2.4.4). Catalysed by 2-oxoisovalerate dehydrogenase E1 component subunit alpha: KO116_02106; 2-oxoisovalerate dehydrogenase E1 component subunit beta: KO116_02107.
* 2-Oxobutanoate <=> 2-(alpha-Hydroxypropyl)thiamine diphosphate. 2-Oxobutanoate + Thiamin diphosphate <=> 2-(alpha-Hydroxypropyl)thiamine diphosphate + CO2 (R10996, EC 1.2.4.4). Catalysed by 2-oxoisovalerate dehydrogenase E1 component subunit alpha: KO116_02106; 2-oxoisovalerate dehydrogenase E1 component subunit beta: KO116_02107.
* 2-(alpha-Hydroxypropyl)thiamine diphosphate <=> Enzyme N6-(S-propyldihydrolipoyl)lysine. 2-(alpha-Hydroxypropyl)thiamine diphosphate + Enzyme N6-(lipoyl)lysine <=> Enzyme N6-(S-propyldihydrolipoyl)lysine + Thiamin diphosphate (R10997, EC 1.2.4.4). Catalysed by 2-oxoisovalerate dehydrogenase E1 component subunit alpha: KO116_02106; 2-oxoisovalerate dehydrogenase E1 component subunit beta: KO116_02107.
* (S)-3-Methyl-2-oxopentanoic acid <=> [Dihydrolipoyllysine-residue (2-methylpropanoyl)transferase] S-(2-methylbutanoyl)dihydrolipoyllysine. (S)-3-Methyl-2-oxopentanoic acid + Enzyme N6-(lipoyl)lysine <=> [Dihydrolipoyllysine-residue (2-methylpropanoyl)transferase] S-(2-methylbutanoyl)dihydrolipoyllysine + CO2 (R04225, EC 1.2.4.4). Catalysed by 2-oxoisovalerate dehydrogenase E1 component subunit alpha: KO116_02106; 2-oxoisovalerate dehydrogenase E1 component subunit beta: KO116_02107.
* (S)-2-Methylbutanoyl-CoA <=> [Dihydrolipoyllysine-residue (2-methylpropanoyl)transferase] S-(2-methylbutanoyl)dihydrolipoyllysine. (S)-2-Methylbutanoyl-CoA + Enzyme N6-(dihydrolipoyl)lysine <=> CoA + [Dihydrolipoyllysine-residue (2-methylpropanoyl)transferase] S-(2-methylbutanoyl)dihydrolipoyllysine (R03174, EC 2.3.1.168). Catalysed by 2-oxoisovalerate dehydrogenase E2 component (dihydrolipoyl transacylase): KO116_02108.
* D-Fructose <=> D-Fructose 6-phosphate. ATP + D-Fructose <=> ADP + D-Fructose 6-phosphate (R00760, EC 2.7.1.4). Catalysed by fructokinase: KO116_01841.
* D-Fructose 1-phosphate <=> Glycerone phosphate. D-Fructose 1-phosphate <=> Glycerone phosphate + D-Glyceraldehyde (R02568, EC 4.1.2.13). Catalysed by fructose-bisphosphate aldolase, class II: KO116_04250; fructose-bisphosphate aldolase, class I: KO116_00705.
* D-Fructose 1-phosphate <=> D-Fructose 1,6-bisphosphate. ATP + D-Fructose 1-phosphate <=> ADP + D-Fructose 1,6-bisphosphate (R13203, EC 2.7.1.56). Catalysed by 1-phosphofructokinase: KO116_01815.
* D-Fructose <=> D-Fructose 1-phosphate. Protein N(pi)-phospho-L-histidine + D-Fructose <=> Protein histidine + D-Fructose 1-phosphate (R03232, EC 2.7.1.202). Catalysed by fructose PTS system EIIBC or EIIC component: KO116_01814.
* beta-D-Glucose <=> beta-D-Glucose 6-phosphate. ATP + beta-D-Glucose <=> ADP + beta-D-Glucose 6-phosphate (R01600, EC 2.7.1.2). Catalysed by glucokinase: KO116_01842.
* CTP <=> CMP. CTP + H2O <=> CMP + Diphosphate (R00515, EC 3.6.1.9). Catalysed by nucleoside triphosphate diphosphatase: KO116_02578.
* CMP <=> Cytosine. CMP + H2O <=> Cytosine + D-Ribose 5-phosphate (R00510, EC 3.2.2.10). Catalysed by pyrimidine/purine-5'-nucleotide nucleosidase: KO116_02304.
* CMP <=> Cytidine. CMP + H2O <=> Cytidine + Orthophosphate (R00511, EC 3.1.3.5). Catalysed by 5'/3'-nucleotidase: KO116_01247.
* Cytidine <=> Uridine. Cytidine + H2O <=> Uridine + Ammonia (R01878, EC 3.5.4.5). Catalysed by cytidine deaminase: KO116_03311.
* Uracil <=> Cytosine. Cytosine + H2O <=> Uracil + Ammonia (R00974, EC 3.5.4.1). Catalysed by cytosine/creatinine deaminase: KO116_00716.
* CDP <=> CMP. ATP + CMP <=> ADP + CDP (R00512, EC 2.7.4.25). Catalysed by CMP/dCMP kinase: KO116_02381.
* dCTP <=> dUTP. dCTP + H2O <=> dUTP + Ammonia (R02325, EC 3.5.4.13). Catalysed by dCTP deaminase: KO116_02003.
* dUDP <=> dUMP. ATP + dUMP <=> ADP + dUDP (R02098, EC 2.7.4.9). Catalysed by dTMP kinase: KO116_02621.
* (S)-5-Amino-3-oxohexanoic acid <=> L-3-Aminobutyryl-CoA. (S)-5-Amino-3-oxohexanoic acid + Acetyl-CoA <=> L-3-Aminobutyryl-CoA + Acetoacetate (R10564, EC 2.3.1.247). Catalysed by 3-keto-5-aminohexanoate cleavage enzyme: KO116_00224.
* Glutaconyl-1-CoA <=> Crotonoyl-CoA. Glutaconyl-1-CoA <=> Crotonoyl-CoA + CO2 (R03028, EC 1.3.8.6, 7.2.4.5). Catalysed by carboxybiotin decarboxylase: KO116_03571.
* L-Serine <=> D-Serine (R00589, EC 5.1.1.10). Catalysed by amino-acid racemase: KO116_03222.
* L-Serine <=> Dehydroalanine. L-Serine <=> Dehydroalanine + H2O (R00590, EC 4.3.1.17). Catalysed by L-serine dehydratase: KO116_00424, KO116_00444, KO116_00543, KO116_01275.
* L-Serine <=> 5,10-Methylenetetrahydromethanopterin. L-Serine + 5,6,7,8-Tetrahydromethanopterin <=> 5,10-Methylenetetrahydromethanopterin + Glycine + H2O (R09099, EC 2.1.2.1). Catalysed by glycine hydroxymethyltransferase: KO116_00417, KO116_00438, KO116_00537, KO116_03004.
* D-Glycerate <=> 2-Hydroxy-3-oxopropanoate. D-Glycerate + NAD+ <=> 2-Hydroxy-3-oxopropanoate + NADH + H+ (R01745, EC 1.1.1.60). Catalysed by 2-hydroxy-3-oxopropionate reductase: KO116_02314.
* D-Glycerate <=> 2-Hydroxy-3-oxopropanoate. D-Glycerate + NADP+ <=> 2-Hydroxy-3-oxopropanoate + NADPH + H+ (R01747, EC 1.1.1.60). Catalysed by 2-hydroxy-3-oxopropionate reductase: KO116_02314.
* N-Acetyl-D-glucosamine <=> N-Acetyl-alpha-D-glucosamine 1-phosphate. N-Acetyl-D-glucosamine + ATP <=> N-Acetyl-alpha-D-glucosamine 1-phosphate + ADP (R08968, EC 2.7.1.162, 2.7.1.-). Catalysed by N-acetylmuramate 1-kinase: KO116_01258.
* Chitobiose <=> N-Acetyl-D-glucosamine. Chitobiose + H2O <=> 2 N-Acetyl-D-glucosamine (R00022, EC 3.2.1.52). Catalysed by beta-N-acetylhexosaminidase: KO116_02031.
* Uroporphyrinogen I <=> Coproporphyrinogen I. Uroporphyrinogen I <=> Coproporphyrinogen I + 4 CO2 (R04972, EC 4.1.1.37). Catalysed by uroporphyrinogen decarboxylase: KO116_00331.
* Heme <=> Heme O. Heme + H2O + trans,trans-Farnesyl diphosphate <=> Heme O + Diphosphate (R07411, EC 2.5.1.141). Catalysed by heme o synthase: KO116_02078, KO116_03299.
* Heme O <=> Heme A. Heme O + H2O + 2 Acceptor <=> Heme A + 2 Reduced acceptor (R07412, EC 1.17.99.9). Catalysed by heme a synthase: KO116_02077.
* Hydroxyproline <=> L-1-Pyrroline-3-hydroxy-5-carboxylate. Hydroxyproline + NAD+ <=> L-1-Pyrroline-3-hydroxy-5-carboxylate + NADH + H+ (R03291, EC 1.5.1.2). Catalysed by pyrroline-5-carboxylate reductase: KO116_03979.
* Hydroxyproline <=> L-1-Pyrroline-3-hydroxy-5-carboxylate. Hydroxyproline + NADP+ <=> L-1-Pyrroline-3-hydroxy-5-carboxylate + NADPH + H+ (R03293, EC 1.5.1.2). Catalysed by pyrroline-5-carboxylate reductase: KO116_03979.
* alpha-D-Ribose 1-phosphate <=> D-Ribose 5-phosphate (R01057, EC 5.4.2.2, 5.4.2.7). Catalysed by phosphoglucomutase: KO116_02920; phosphopentomutase: KO116_03309; phosphomannomutase / phosphoglucomutase: KO116_03812.
* UMP <=> UTP. UTP + H2O <=> UMP + Diphosphate (R00662, EC 3.6.1.9). Catalysed by nucleoside triphosphate diphosphatase: KO116_02578.
* UMP <=> Uridine. UMP + H2O <=> Uridine + Orthophosphate (R00963, EC 3.1.3.5). Catalysed by 5'/3'-nucleotidase: KO116_01247.
* UMP <=> Uracil. UMP + Diphosphate <=> Uracil + 5-Phospho-alpha-D-ribose 1-diphosphate (R00966, EC 2.4.2.9). Catalysed by uracil phosphoribosyltransferase: KO116_02020.
* UMP <=> Uracil. UMP + H2O <=> Uracil + D-Ribose 5-phosphate (R12955, EC 3.2.2.10). Catalysed by pyrimidine/purine-5'-nucleotide nucleosidase: KO116_02304.
* Riboflavin <=> FMN. FMN + H2O <=> Riboflavin + Orthophosphate (R00548, EC 3.1.3.102). Catalysed by FMN hydrolase / 5-amino-6-(5-phospho-D-ribitylamino)uracil phosphatase: KO116_00264.
* Thiamin diphosphate <=> Thiamin monophosphate. Thiamin diphosphate + H2O <=> Thiamin monophosphate + Orthophosphate (R00615, EC 3.6.1.-). Catalysed by ribosome biogenesis GTPase / thiamine phosphate phosphatase: KO116_02741.
* Thiamin diphosphate <=> Thiamin triphosphate. Thiamin diphosphate + ADP <=> Thiamin triphosphate + AMP (R11319, EC 2.7.4.3). Catalysed by adenylate kinase: KO116_01083, KO116_03523.
* Inositol 1-phosphate <=> myo-Inositol. Inositol 1-phosphate + H2O <=> myo-Inositol + Orthophosphate (R01185, EC 3.1.3.25). Catalysed by myo-inositol-1(or 4)-monophosphatase: KO116_02368, KO116_03407, KO116_03678.
* myo-Inositol <=> 2,4,6/3,5-Pentahydroxycyclohexanone. myo-Inositol + NAD+ <=> 2,4,6/3,5-Pentahydroxycyclohexanone + NADH + H+ (R01183, EC 1.1.1.18). Catalysed by myo-inositol 2-dehydrogenase / D-chiro-inositol 1-dehydrogenase: KO116_00586.
* 2,4,6/3,5-Pentahydroxycyclohexanone <=> 3D-3,5/4-Trihydroxycyclohexane-1,2-dione. 2,4,6/3,5-Pentahydroxycyclohexanone <=> 3D-3,5/4-Trihydroxycyclohexane-1,2-dione + H2O (R02782, EC 4.2.1.44). Catalysed by inosose dehydratase: KO116_00595.
* 3D-3,5/4-Trihydroxycyclohexane-1,2-dione <=> 5-Deoxy-D-glucuronate. 3D-3,5/4-Trihydroxycyclohexane-1,2-dione + H2O <=> 5-Deoxy-D-glucuronate (R08603, EC 3.7.1.22). Catalysed by 3D-(3,5/4)-trihydroxycyclohexane-1,2-dione acylhydrolase (decyclizing): KO116_00594.
* 5-Deoxy-D-glucuronate <=> 2-Deoxy-5-keto-D-gluconic acid (R08503, EC 5.3.1.30). Catalysed by 5-deoxy-glucuronate isomerase: KO116_00585.
* Menaquinone <=> Menaquinol. Menaquinone + H+ + NADH <=> Menaquinol + NAD+ (R02964, EC 1.6.5.2). Catalysed by NAD(P)H dehydrogenase (quinone): KO116_01396; NAD(P)H dehydrogenase (quinone): KO116_01614, KO116_02224.
* 4-Hydroxybenzoate <=> 4-Hydroxybenzaldehyde. 4-Hydroxybenzaldehyde + NAD+ + H2O <=> 4-Hydroxybenzoate + NADH + H+ (R01293, EC 1.2.1.28). Catalysed by benzaldehyde dehydrogenase (NAD): KO116_03910.
* 4-Hydroxybenzaldehyde <=> 4-Cresol. 4-Cresol + 4 Oxidized azurin + H2O <=> 4-Hydroxybenzaldehyde + 4 Reduced azurin + 4 H+ (R02675, EC 1.17.9.1). Catalysed by 4-cresol dehydrogenase (hydroxylating) flavoprotein subunit: KO116_00403.
* 4-Hydroxybenzoate <=> 3,4-Dihydroxybenzoate. 4-Hydroxybenzoate + Oxygen + NADPH + H+ <=> 3,4-Dihydroxybenzoate + NADP+ + H2O (R01298, EC 1.14.13.2). Catalysed by p-hydroxybenzoate 3-monooxygenase: KO116_00173, KO116_00196.
* 2-Polyprenyl-6-methoxy-1,4-benzoquinone <=> 2-Polyprenyl-3-methyl-6-methoxy-1,4-benzoquinone. 2-Polyprenyl-6-methoxy-1,4-benzoquinone + S-Adenosyl-L-methionine <=> 2-Polyprenyl-3-methyl-6-methoxy-1,4-benzoquinone + S-Adenosyl-L-homocysteine (R08774). Catalysed by demethylmenaquinone methyltransferase / 2-methoxy-6-polyprenyl-1,4-benzoquinol methylase: KO116_01051.
* 2-Polyprenyl-3-methyl-6-methoxy-1,4-benzoquinone <=> 2-Polyprenyl-3-methyl-5-hydroxy-6-methoxy-1,4-benzoquinone. 2-Polyprenyl-3-methyl-6-methoxy-1,4-benzoquinone + Reduced acceptor + Oxygen <=> 2-Polyprenyl-3-methyl-5-hydroxy-6-methoxy-1,4-benzoquinone + Acceptor + H2O (R08775, EC 1.14.13.-). Catalysed by 3-demethoxyubiquinol 3-hydroxylase: KO116_03612; 3-demethoxyubiquinol 3-hydroxylase: KO116_01667.
* Links Ubiquinol and Ubiquinone. 2 Ubiquinol + Oxygen + 4 H+ <=> 2 Ubiquinone + 2 H2O + 4 H+ (R11325, EC 7.1.1.7). Catalysed by cytochrome bd ubiquinol oxidase subunit I: KO116_00993, KO116_02056; cytochrome bd ubiquinol oxidase subunit II: KO116_00994, KO116_02057.
* Links Ubiquinol and Ubiquinone. 2 Ubiquinol + Oxygen + 8 H+ <=> 2 Ubiquinone + 2 H2O + 8 H+ (R11335, EC 7.1.1.3). Catalysed by cytochrome o ubiquinol oxidase subunit II: KO116_03303; cytochrome o ubiquinol oxidase subunit I: KO116_03302.
* L-Homocysteine <=> L-Methionine. S-Methyl-L-methionine + L-Homocysteine <=> 2 L-Methionine (R11063, EC 2.1.1.10). Catalysed by homocysteine S-methyltransferase: KO116_01562.
* meso-2,6-Diaminoheptanedioate <=> UDP-N-acetylmuramoyl-L-alanyl-gamma-D-glutamyl-meso-2,6-diaminopimelate. ATP + UDP-N-acetylmuramoyl-L-alanyl-D-glutamate + meso-2,6-Diaminoheptanedioate <=> ADP + Orthophosphate + UDP-N-acetylmuramoyl-L-alanyl-gamma-D-glutamyl-meso-2,6-diaminopimelate (R02788, EC 6.3.2.13). Catalysed by UDP-N-acetylmuramoyl-L-alanyl-D-glutamate--2,6-diaminopimelate ligase: KO116_02664.
* UDP-N-acetylmuramoyl-L-alanyl-gamma-D-glutamyl-meso-2,6-diaminopimelate <=> UDP-N-acetylmuramoyl-L-alanyl-D-glutamyl-6-carboxy-L-lysyl-D-alanyl-D-alanine. ATP + UDP-N-acetylmuramoyl-L-alanyl-gamma-D-glutamyl-meso-2,6-diaminopimelate + D-Alanyl-D-alanine <=> ADP + Orthophosphate + UDP-N-acetylmuramoyl-L-alanyl-D-glutamyl-6-carboxy-L-lysyl-D-alanyl-D-alanine (R04617, EC 6.3.2.10). Catalysed by UDP-N-acetylmuramoyl-tripeptide--D-alanyl-D-alanine ligase: KO116_02663.
* UDP-N-acetylmuramoyl-L-alanyl-D-glutamyl-6-carboxy-L-lysyl-D-alanyl-D-alanine <=> Undecaprenyl-diphospho-N-acetylmuramoyl-L-alanyl-D-glutamyl-meso-2,6-diaminopimeloyl-D-alanyl-D-alanine. UDP-N-acetylmuramoyl-L-alanyl-D-glutamyl-6-carboxy-L-lysyl-D-alanyl-D-alanine + di-trans,poly-cis-Undecaprenyl phosphate <=> UMP + Undecaprenyl-diphospho-N-acetylmuramoyl-L-alanyl-D-glutamyl-meso-2,6-diaminopimeloyl-D-alanyl-D-alanine (R05630, EC 2.7.8.13). Catalysed by phospho-N-acetylmuramoyl-pentapeptide-transferase: KO116_02662.
* Undecaprenyl-diphospho-N-acetylmuramoyl-L-alanyl-D-glutamyl-meso-2,6-diaminopimeloyl-D-alanyl-D-alanine <=> Undecaprenyl-diphospho-N-acetylmuramoyl-(N-acetylglucosamine)-L-alanyl-D-glutamyl-meso-2,6-diaminopimeloyl-D-alanyl-D-alanine. Undecaprenyl-diphospho-N-acetylmuramoyl-L-alanyl-D-glutamyl-meso-2,6-diaminopimeloyl-D-alanyl-D-alanine + UDP-N-acetyl-alpha-D-glucosamine <=> Undecaprenyl-diphospho-N-acetylmuramoyl-(N-acetylglucosamine)-L-alanyl-D-glutamyl-meso-2,6-diaminopimeloyl-D-alanyl-D-alanine + UDP (R05032, EC 2.4.1.227). Catalysed by UDP-N-acetylglucosamine--N-acetylmuramyl-(pentapeptide) pyrophosphoryl-undecaprenol N-acetylglucosamine transferase: KO116_02659.
